One subsystem of Path2Models BMID000000140314, a genome-scale metabolic model of Thermosphaera aggregans (strain DSM 11486 / M11TL): 11 reactions and 11 genes.
The model assigns no subsystems; reactions are grouped by the KEGG pathway of their KEGG reaction, so a group may be only a fragment of its pathway. Arrows are two-way because the pipeline did not curate directions.

reaction | equation | compartment | EC | gene rule | PMID
acetyl-CoA:acetoacetyl-CoA C-acetyltransferase (thioester-hydrolysing, carboxymethyl-forming) | H(+) + CoA + (3S)-3-hydroxy-3-methylglutaryl-CoA(5-) <=> acetoacetyl-CoA(4-) + H2O + acetyl-CoA(4-) | intracellular | 2.3.3.10, 4.1.3.5 | TAGG_RS03460 [Tagg_0696] | -
Acetyl-CoA:acetyl-CoA C-acetyltransferase | CoA + acetoacetyl-CoA(4-) <=> 2 acetyl-CoA(4-) | intracellular | 2.3.1.16, 2.3.1.9 | TAGG_RS02120 [Tagg_0421] | -
ATP:(R)-mevalonate 5-phosphotransferase | H(+) + (R)-5-phosphonatomevalonate(3-) + ADP <=> ATP + (R)-mevalonate | intracellular | 2.7.1.36 | mvk [Tagg_0317] or MetaCyc_GHBI_326_MONOMER | -
(R)-Mevalonate:NAD+ oxidoreductase (CoA-acetylating) | 2 H(+) + 2 NADH(2-) + (3S)-3-hydroxy-3-methylglutaryl-CoA(5-) <=> CoA + (R)-mevalonate + 2 NAD(+) | intracellular | 1.1.1.88 | TAGG_RS01680 [Tagg_0332] or MetaCyc_GHBI_341_MONOMER | -
(R)-Mevalonate:NADP+ oxidoreductase (CoA acylating) | 2 H(+) + (3S)-3-hydroxy-3-methylglutaryl-CoA(5-) + 2 NADPH <=> CoA + (R)-mevalonate + 2 NADP(+) | intracellular | 1.1.1.34 | TAGG_RS01680 [Tagg_0332] | -
Isopentenyl-diphosphate delta3-delta2-isomerase | Dimethylallyl diphosphate <=> Isopentenyl diphosphate | intracellular | 5.3.3.2 | fni [Tagg_1387] or MetaCyc_GHBI_1434_MONOMER | -
GPPSYN-RXN | Dimethylallyl diphosphate + Isopentenyl diphosphate <=> Geranyl diphosphate + diphosphate(3-) | intracellular | 2.5.1.1, 2.5.1.10, 2.5.1.29 | TAGG_RS05350 [Tagg_1070] | -
Geranyl-diphosphate:isopentenyl-diphosphate geranyltrans-transferase | Geranyl diphosphate + Isopentenyl diphosphate <=> diphosphate(3-) + Farnesyl diphosphate | intracellular | 2.5.1.1, 2.5.1.10, 2.5.1.29 | TAGG_RS05350 [Tagg_1070] | -
trans,trans-Farnesyl-diphosphate:isopentenyl-diphosphate farnesyltranstransferase | Farnesyl diphosphate + Isopentenyl diphosphate <=> diphosphate(3-) + Geranylgeranyl diphosphate | intracellular | 2.5.1.29 | TAGG_RS05350 [Tagg_1070] | -
geranylgeranyl-diphosphate:isopentenyl-diphosphate cistransferase (adding 7 isopentenyl units) | H(+) + Geranylgeranyl diphosphate + 7 Isopentenyl diphosphate <=> 7 diphosphate(3-) + tritrans,heptacis-undecaprenyl diphosphate | intracellular | 2.5.1.89 | uppS [Tagg_0145] | -
(2E,6E)-farnesyl-diphosphate:isopentenyl-diphosphate cistransferase (adding 8 isopentenyl units) | Farnesyl diphosphate + 8 Isopentenyl diphosphate <=> 8 diphosphate(3-) + Undecaprenyl diphosphate | intracellular | 2.5.1.31 | MetaCyc_GHBI_153_MONOMER | -

Genes: TAGG_RS02120, TAGG_RS03460, mvk, MetaCyc_GHBI_326_MONOMER, TAGG_RS01680, MetaCyc_GHBI_341_MONOMER, fni, MetaCyc_GHBI_1434_MONOMER, TAGG_RS05350, uppS, MetaCyc_GHBI_153_MONOMER

Subsystem: Terpenoid backbone biosynthesis